Pathway: O-Antigen nucleotide sugar biosynthesis - Amycolatopsis sp. FBCC-B4732
KEGG pathway aprt00541
Organism: Amycolatopsis sp. FBCC-B4732 (Prokaryotes > Bacteria > Actinomycetota > Amycolatopsis)
Genes are placed on KEGG's reference pathway by orthology. The organism may not use every step.
Class: Metabolism > Glycan biosynthesis and metabolism

The O-antigen is a repetitive glycan polymer with a repeat unit of two to six sugar residues, and comprises the outermost and immunogenic domain of the lipopolysaccharide (map00540). Most of the sugar residues are derived from nucleotide sugars and the genes for their biosynthesis seem to be well conserved among Gram-negative bacterial species. They include UDP-sugars synthesized from Glc-1P via UDP-Glc or from GlcNAc-1P via UDP-GlcNAc, GDP-sugars synthesized from Fru-6P via GDP-Man, and dTDP-sugars and CDP-sugars synthesized from Glc-1P via dTDP-Glc and CDP-Glc, respectively. CMP-sugars are also synthesized from UDP-GlcNAc. The O-antigen nucleotide sugar biosynthesis genes often form gene clusters with glycosyltransferase genes and other processing genes such as for translocation and polymerization.

## dTDP-L-Rha biosynthesis, Glc-1P => dTDP-L-Rha (module M00793, complete in this genome)
Step 1: D-Glucose 1-phosphate => dTDP-glucose. dTTP + D-Glucose 1-phosphate <=> Diphosphate + dTDP-glucose (R02328, EC 2.7.7.24). Catalysed by glucose-1-phosphate thymidylyltransferase: rfbA (MUY14_33700), rfbA (MUY14_22475).
Step 2: dTDP-glucose => dTDP-4-oxo-6-deoxy-D-glucose. dTDP-glucose <=> dTDP-4-oxo-6-deoxy-D-glucose + H2O (R06513, EC 4.2.1.46). Catalysed by dTDP-glucose 4,6-dehydratase: rfbB (MUY14_31770), rfbB (MUY14_02415), rfbB (MUY14_22485).
Step 3: dTDP-4-oxo-6-deoxy-D-glucose <=> dTDP-4-dehydro-beta-L-rhamnose (R06514, EC 5.1.3.13). Catalysed by dTDP-4-dehydrorhamnose 3,5-epimerase: MUY14_33765.
Step 4: dTDP-4-dehydro-beta-L-rhamnose => dTDP-L-rhamnose. dTDP-L-rhamnose + NADP+ <=> dTDP-4-dehydro-beta-L-rhamnose + NADPH + H+ (R02777, EC 1.1.1.133). Catalysed by dTDP-4-dehydrorhamnose reductase: rfbD (MUY14_31765).

## GDP-D-Rha4NFormyl biosynthesis, GDP-Man => GDP-D-Rha4N => GDP-D-Rha4NFormyl (module M01034, partly present)
Step 1: GDP-mannose => GDP-4-dehydro-6-deoxy-D-mannose. GDP-mannose <=> GDP-4-dehydro-6-deoxy-D-mannose + H2O (R00888, EC 4.2.1.47). Catalysed by GDPmannose 4,6-dehydratase: MUY14_02715, MUY14_20865.
Step 2: GDP-4-dehydro-6-deoxy-D-mannose => GDP-4-amino-4,6-dideoxy-alpha-D-mannose. GDP-4-amino-4,6-dideoxy-alpha-D-mannose + 2-Oxoglutarate <=> GDP-4-dehydro-6-deoxy-D-mannose + L-Glutamate (R10460, EC 2.6.1.102). Catalysed by perosamine synthetase: MUY14_35605, MUY14_02725, MUY14_20870.
Step 3: GDP-4-amino-4,6-dideoxy-alpha-D-mannose => GDP-N-formyl-alpha-D-perosamine. Reaction R12790. No gene is listed for this step.

## Further reactions
UDP-N-acetyl-alpha-D-glucosamine => UDP-2-acetamido-2,6-dideoxy-beta-L-arabino-hexos-4-ulose. UDP-N-acetyl-alpha-D-glucosamine <=> UDP-2-acetamido-2,6-dideoxy-beta-L-arabino-hexos-4-ulose + H2O (R09697, EC 4.2.1.115). Catalysed by UDP-N-acetylglucosamine 4,6-dehydratase: pseB (MUY14_35415).
UDP-glucose => UDP-glucuronate. UDP-glucose + H2O + 2 NAD+ <=> UDP-glucuronate + 2 NADH + 2 H+ (R00286, EC 1.1.1.22). Catalysed by UDPglucose 6-dehydrogenase: MUY14_36135.
D-Glucose 1-phosphate <=> CDP-glucose. CTP + D-Glucose 1-phosphate <=> Diphosphate + CDP-glucose (R00956, EC 2.7.7.33). Catalysed by glucose-1-phosphate cytidylyltransferase: MUY14_33730.
UDP-N-acetyl-alpha-D-glucosamine <=> UDP-N-acetyl-D-mannosamine (R00420, EC 5.1.3.14). Catalysed by UDP-N-acetylglucosamine 2-epimerase (non-hydrolysing): wecB (MUY14_33050), MUY14_39175.
D-Glucose 1-phosphate <=> UDP-glucose. UTP + D-Glucose 1-phosphate <=> Diphosphate + UDP-glucose (R00289, EC 2.7.7.9). Catalysed by UTP--glucose-1-phosphate uridylyltransferase: MUY14_42295.
N-Acetyl-alpha-D-glucosamine 1-phosphate => UDP-N-acetyl-alpha-D-glucosamine. UTP + N-Acetyl-alpha-D-glucosamine 1-phosphate <=> Diphosphate + UDP-N-acetyl-alpha-D-glucosamine (R00416, EC 2.7.7.23). Catalysed by bifunctional UDP-N-acetylglucosamine pyrophosphorylase / glucosamine-1-phosphate N-acetyltransferase: glmU (MUY14_42610).

## Other genes on the map
MUY14_34235: NAD-dependent epimerase/dehydratase family protein [K01784; EC 5.1.3.2]
MUY14_35650: NAD-dependent epimerase/dehydratase family protein [K01784; EC 5.1.3.2]
MUY14_12690: NAD-dependent epimerase/dehydratase family protein [K01784; EC 5.1.3.2]
galE (MUY14_24395): UDP-glucose 4-epimerase GalE [K01784; EC 5.1.3.2]
glf (MUY14_35530): UDP-galactopyranose mutase [K01854; EC 5.4.99.9]
manA (MUY14_44225): mannose-6-phosphate isomerase, class I [K01809; EC 5.3.1.8]
MUY14_28540: class I mannose-6-phosphate isomerase [K01809; EC 5.3.1.8]
MUY14_32260: phospho-sugar mutase [K01840; EC 5.4.2.8]
MUY14_44210: phosphomannomutase/phosphoglucomutase [K01840; EC 5.4.2.8]

## Compounds on the reference map, across all species
UDP-glucose; UDP-N-acetyl-alpha-D-glucosamine; UDP-alpha-D-galactose; D-Fructose 6-phosphate; GDP-mannose; D-Glucose 1-phosphate; CMP-N-acetylneuraminate; UDP-glucuronate; UDP-N-acetyl-D-galactosamine; N-Acetylneuraminate; D-Mannose 6-phosphate; GDP-L-fucose; CDP-glucose; UDP-D-galacturonate; D-Mannose 1-phosphate; N-Acetyl-D-mannosamine; dTDP-4-dehydro-beta-L-rhamnose; dTDP-glucose; UDP-N-acetyl-D-mannosamine; CDP-4-dehydro-6-deoxy-D-glucose; GDP-4-dehydro-6-deoxy-D-mannose; CDP-abequose; UDP-L-iduronate; GDP-6-deoxy-D-talose; GDP-6-deoxy-D-mannose; dTDP-6-deoxy-beta-L-talose; dTDP-L-rhamnose; CDP-3,6-dideoxy-D-glucose; CDP-3,6-dideoxy-D-mannose; UDP-alpha-D-galactofuranose; dTDP-4-amino-4,6-dideoxy-D-glucose; CDP-4-dehydro-3,6-dideoxy-D-glucose; dTDP-4-amino-4,6-dideoxy-D-galactose; N-Acetyl-alpha-D-glucosamine 1-phosphate; UDP-N-acetyl-2-amino-2-deoxy-D-glucuronate; UDP-2-acetamido-4-dehydro-2,6-dideoxyglucose; UDP-2-acetamido-4-amino-2,4,6-trideoxy-alpha-D-glucose; dTDP-4-acetamido-4,6-dideoxy-D-glucose; UDP-N-acetyl-D-mannosaminouronate; dTDP-D-fucose; dTDP-4-oxo-6-deoxy-D-glucose; dTDP-3-oxo-6-deoxy-D-glucose; dTDP-3-amino-3,6-dideoxy-D-glucose; UDP-N-acetyl-D-galactosaminuronic acid; CDP-4-dehydro-3,6-dideoxy-D-glucose epimer; CDP-ascarylose; UDP-2,3-diacetamido-2,3-dideoxy-alpha-D-glucuronate; UDP-2,3-diacetamido-2,3-dideoxy-alpha-D-mannuronate; UDP-2-acetamido-2,6-dideoxy-beta-L-arabino-hexos-4-ulose; dTDP-3-amino-3,6-dideoxy-alpha-D-galactopyranose; dTDP-3-dehydro-6-deoxy-alpha-D-galactopyranose; UDP-4-amino-4,6-dideoxy-N-acetyl-beta-L-altrosamine; UDP-2,4-bis(acetamido)-2,4,6-trideoxy-beta-L-altropyranose; 2,4-Bis(acetamido)-2,4,6-trideoxy-beta-L-altropyranose; Pseudaminic acid; CMP-pseudaminic acid; dTDP-3-acetamido-3,6-dideoxy-alpha-D-galactopyranose; UDP-2-acetamido-3-amino-2,3-dideoxy-alpha-D-glucuronate; UDP-2-acetamido-2-deoxy-alpha-D-ribo-hex-3-uluronate; dTDP-4-acetamido-4,6-dideoxy-alpha-D-galactose; GDP-4-dehydro-3,6-dideoxy-alpha-D-mannose; GDP-beta-L-colitose; GDP-4-amino-4,6-dideoxy-alpha-D-mannose; GDP-4-acetamido-4,6-dideoxy-alpha-D-mannose; dTDP-alpha-D-fucofuranose; UDP-2-acetamido-2,6-dideoxy-beta-L-talose; UDP-2-acetamido-2,6-dideoxy-beta-L-lyxo-4-hexulose; UDP-N-acetyl-beta-L-fucosamine; UDP-2-acetamido-2-deoxy-alpha-D-galacturonamide; UDP-2,3-dideoxy-2-acetamido-3-acetamidino-alpha-D-mannuronic acid; UDP-2-acetamido-4-(D-alanylamino)-2,4,6-trideoxy-alpha-D-glucopyranose; UDP-2-acetamido-4-(D-alanylamino)-2,4,6-trideoxy-alpha-D-mannopyranose; 2-Acetamido-4-(D-alanylamino)-2,4,6-trideoxy-D-mannopyranose; 5-N-Acetyl-7-N-(D-alanyl)-legionaminic acid; CMP-5-N-acetyl-7-N-(D-alanyl)-legionaminic acid; UDP-2,4-diacetamido-2,4,6-trideoxy-beta-L-idose; UDP-2,4-diacetamido-2,4,6-trideoxy-beta-L-gulose; 2,4-Diacetamido-2,4,6-trideoxy-beta-L-gulose; 5,7-Diacetamido-3,5,7,9-tetradeoxy-L-glycero-D-galacto-non-2-ulosonic acid; CMP-5,7-diacetamido-3,5,7,9-tetradeoxy-L-glycero-D-galacto-non-2-ulosonic acid; dTDP-3-acetamido-3,6-dideoxy-alpha-D-glucose; UDP-2-acetamido-2,6-dideoxy-beta-L-mannose; UDP-2-acetamido-2,6-dideoxy-beta-L-glucose; UDP-2-acetamido-2,6-dideoxy-alpha-D-galactose; UDP-2-acetamido-2,6-dideoxy-alpha-D-glucose; UDP-2,6-dideoxy-2-acetamidino-beta-L-galactose; UDP-4-amino-4,6-dideoxy-N-acetyl-beta-L-idosamine; GDP-N-formyl-alpha-D-perosamine; UDP-2-acetamido-4-amino-2,4,6-trideoxy-D-galactose; UDP-2-acetamido-2-deoxy-L-altruronic acid

## Modules complete in this genome
dTDP-L-Rha biosynthesis, Glc-1P => dTDP-L-Rha (M00793)
GDP-D-Rha4N biosynthesis, Fru-6P => GDP-D-Rha4N (M01006)

## Related pathways
Amino sugar and nucleotide sugar metabolism
